# Phosphatidylethanolamine Biosynthesis PE(22:5(4Z,7Z,10Z,13Z,16Z)/18:2(9Z,12Z)) (SMP0131650, PW133318)

Organism: Mus musculus
Category: Metabolite Pathway / Metabolic
Propagated by homology from PW016631

## Summary
Phosphatidylethanolamines (PE) are a class of phospholipids that incorporate a phosphoric acid headgroup into a diacylglycerol backbone. They are the second most abundant phospholipid in eukaryotic cell membranes, and contrary to phosphatidylcholine, it is concentrated with phosphatidylserine in the cell membrane's inner leaflet. In Homo sapiens, there exist two phosphatidylethanolamine biosynthesis pathways. In the visualization, all enzymes that are dark green in colour are membrane-localized. The first pathway synthesizes phosphatidylethanolamine from ethanolamine via the Kennedy pathway. First, the cytosol-localized enzyme choline/ethanolamine kinase catalyzes the conversion of choline into phosphocholine. Second, choline-phosphate cytidylyltransferase, localized to the endoplasmic reticulum membrane, catalyzes the conversion of phosphocholine to CDP-choline. Last, choline/ethanolaminephosphotransferase catalyzes phosphatidylcholine biosynthesis from CDP-choline. It requires either magnesium or manganese ions as cofactors. Phosphatidylethanolamine is also synthesized from phosphatidylserine at the mitochondrial inner membrane by phosphatidylserine decarboxylase. Phosphatidylserine, itself, is synthesized using a base-exchange reaction with phosphatidylcholine. This reaction is catalyzed by phosphatidylserine synthase which is located in the endoplasmic reticulum membrane.

## Proteins
Ethanolamine-phosphate cytidylyltransferase (Pcyt2, Q922E4)

## Metabolites
Adenosine diphosphate; Adenosine triphosphate; Carbon dioxide; CDP-ethanolamine; Choline; Cytidine monophosphate; Cytidine triphosphate; DG(22:5(4Z,7Z,10Z,13Z,16Z)/18:2(9Z,12Z)/0:0); Ethanolamine; Hydrogen Ion; L-Serine; O-Phosphoethanolamine; PC(22:5(4Z,7Z,10Z,13Z,16Z)/18:2(9Z,12Z)); PE(22:5(4Z,7Z,10Z,13Z,16Z)/18:2(9Z,12Z)); Phosphatidylcholine; PS(22:5(4Z,7Z,10Z,13Z,16Z)/18:2(9Z,12Z)); Pyrophosphate

## Reactions among these elements
1. Ethanolamine + Adenosine triphosphate => O-Phosphoethanolamine + Adenosine diphosphate + Hydrogen Ion; enzyme: Choline/ethanolamine kinase (Chka)
2. Cytidine triphosphate + O-Phosphoethanolamine => Pyrophosphate + CDP-ethanolamine; enzyme: Ethanolamine-phosphate cytidylyltransferase (Pcyt2)
3. CDP-ethanolamine + DG(22:5(4Z,7Z,10Z,13Z,16Z)/18:2(9Z,12Z)/0:0) => Cytidine monophosphate + PE(22:5(4Z,7Z,10Z,13Z,16Z)/18:2(9Z,12Z)); enzyme: Choline/ethanolaminephosphotransferase
4. PC(22:5(4Z,7Z,10Z,13Z,16Z)/18:2(9Z,12Z)) + L-Serine => Choline + PS(22:5(4Z,7Z,10Z,13Z,16Z)/18:2(9Z,12Z)); enzyme: Phosphatidylserine synthase
5. PS(22:5(4Z,7Z,10Z,13Z,16Z)/18:2(9Z,12Z)) => PE(22:5(4Z,7Z,10Z,13Z,16Z)/18:2(9Z,12Z)) + Carbon dioxide; enzyme: Phosphatidylserine decarboxylase

## References
PMID 9714798, PMID 10706593, PMID 19468303, PMID 15489334, PMID 21183079, PMID 9516423